One subsystem of KBase model GCF_000993785.2, a genome-scale metabolic model of Streptomyces xiamenensis: 7 reactions and 5 genes.
The model file names no subsystems; reactions are grouped by the subsystem or pathway that their identifiers have in BiGG, VMH, KEGG or MetaCyc, so a group may be only a fragment of its pathway.

- 2,4-Dihydroxyhept-2-enedioate => Pyruvate + 4-Oxobutanoate in the cytosol. rxn01203 (EC 4.1.2.-), encoded by recR.
- 5-Carboxymethyl-2-hydroxymuconate <=> 5-Carboxy-2-oxohept-3-enedioate in the cytosol. 5-Carboxymethyl-2-hydroxymuconate delta2,delta4-2-oxo,delta3-isomerase (EC 5.3.3.10), encoded by SXIM_RS21205.
- H+ + 5-Carboxy-2-oxohept-3-enedioate => CO2 + 2-Hydroxyhepta-2,4-dienedioate in the cytosol. 5-Oxopent-3-ene-1,2,5-tricarboxylate carboxy-lyase (EC 4.1.1.68), encoded by SXIM_RS11485.
- 2-Hydroxyhepta-2,4-dienedioate => 2-Oxohept-3-enedioate in the cytosol. rxn02885 (EC 5.3.2.M1, 5.3.3.-), encoded by SXIM_RS11485.
- NADH + O2 + H+ + 3-Hydroxyphenylacetate => H2O + NAD + Homoprotocatechuate in the cytosol. 3-Hydroxyphenylacetate,NADH:oxygen oxidoreductase (3-hydroxylating) (EC 1.14.13.3, 1.14.14.9), encoded by SXIM_RS12060.
- H2O + O2 + Tyramine => NH3 + H2O2 + 4-Hydroxyphenylacetaldehyde in the cytosol. Tyramine:oxygen oxidoreductase(deaminating)(flavin-containing) (EC 1.4.3.21, 1.4.3.4, 1.4.3.6), encoded by SXIM_RS14930.
- NADH + O2 + H+ + 4-Hydroxyphenylacetate => H2O + NAD + Homoprotocatechuate in the cytosol. 4-hydroxyphenylacetate,NADH:oxygen oxidoreductase (3-hydroxylating) (EC 1.14.13.3, 1.14.14.9), encoded by SXIM_RS12060.

Subsystem: Tyrosine metabolism